Glycerophospholipid metabolism - Bacillus subtilis subsp. subtilis RO-NN-1
KEGG pathway bsr00564
Organism: Bacillus subtilis subsp. subtilis RO-NN-1 (Prokaryotes > Bacteria > Bacilli > Bacillus)
Projected from a reference pathway through KEGG orthologs, so not all of it need apply to this organism.
Class: Metabolism > Lipid metabolism

Phosphatidylethanolamine (PE) biosynthesis, PA => PS => PE (module M00093, complete in this genome):
Step 1: Phosphatidate => CDP-diacylglycerol. CTP + Phosphatidate <=> Diphosphate + CDP-diacylglycerol (R01799, EC 2.7.7.41). Catalysed by phosphatidate cytidylyltransferase: I33_1841.
Step 2: CDP-diacylglycerol => Phosphatidylserine. CDP-diacylglycerol + L-Serine <=> CMP + Phosphatidylserine (R01800, EC 2.7.8.8). Catalysed by CDP-diacylglycerol---serine O-phosphatidyltransferase: pssA (I33_0266).
Step 3: Phosphatidylserine => Phosphatidylethanolamine. Phosphatidylserine <=> Phosphatidylethanolamine + CO2 (R02055, EC 4.1.1.65). Catalysed by phosphatidylserine decarboxylase: psd (I33_0268).

Further reactions:
  1,2-Diacyl-sn-glycerol => Phosphatidate. ATP + 1,2-Diacyl-sn-glycerol <=> ADP + Phosphatidate (R02240, EC 2.7.1.107). Catalysed by diacylglycerol kinase (ATP): I33_0761.
  sn-Glycero-3-phosphocholine => sn-Glycerol 3-phosphate + Choline. sn-Glycero-3-phosphocholine + H2O <=> Choline + sn-Glycerol 3-phosphate (R01030, EC 3.1.4.46). Catalysed by glycerophosphoryl diester phosphodiesterase: I33_0251, I33_1090, I33_1942, I33_2496.
  sn-Glycerol 3-phosphate <=> Glycerone phosphate. sn-Glycerol 3-phosphate + NAD+ <=> Glycerone phosphate + NADH + H+ (R00842, EC 1.1.1.94). Catalysed by glycerol-3-phosphate dehydrogenase (NAD(P)+): I33_2343.
  1-Acyl-sn-glycerol 3-phosphate => Phosphatidate. Phosphatidate + CoA <=> 1-Acyl-sn-glycerol 3-phosphate + Acyl-CoA (R02241, EC 2.3.1.51). Catalysed by 1-acyl-sn-glycerol-3-phosphate acyltransferase: I33_1082.
  Glycerone phosphate => sn-Glycerol 1-phosphate. sn-Glycerol 1-phosphate + NAD+ <=> Glycerone phosphate + NADH + H+ (R05679, EC 1.1.1.261). Catalysed by glycerol-1-phosphate dehydrogenase [NAD(P)+]: I33_2932.
  sn-Glycerol 1-phosphate => Heptaprenylglyceryl phosphate. sn-Glycerol 1-phosphate + all-trans-Heptaprenyl diphosphate <=> Heptaprenylglyceryl phosphate + Diphosphate (R12699, EC 2.5.1.-). Catalysed by heptaprenylglyceryl phosphate synthase: I33_0748.
  Heptaprenylglycerol => Diacetylheptaprenylglycerol. Heptaprenylglycerol + 2 Acetyl-CoA <=> Diacetylheptaprenylglycerol + 2 CoA (R12701, EC 2.3.1.-). Catalysed by heptaprenylglycerol acetyltransferase: I33_3627.
  Glycerone phosphate => sn-Glycerol 1-phosphate. sn-Glycerol 1-phosphate + NADP+ <=> Glycerone phosphate + NADPH + H+ (R05680, EC 1.1.1.261). Catalysed by glycerol-1-phosphate dehydrogenase [NAD(P)+]: I33_2932.
  sn-Glycerol 3-phosphate <=> Glycerone phosphate. sn-Glycerol 3-phosphate + NADP+ <=> Glycerone phosphate + NADPH + H+ (R00844, EC 1.1.1.94). Catalysed by glycerol-3-phosphate dehydrogenase (NAD(P)+): I33_2343.
  sn-Glycerol 3-phosphate <=> Glycerone phosphate. sn-Glycerol 3-phosphate + FAD <=> Glycerone phosphate + FADH2 (R00848, EC 1.1.5.3). Catalysed by glycerol-3-phosphate dehydrogenase: I33_1057.
  sn-Glycerol 3-phosphate => CDP-glycerol. CTP + sn-Glycerol 3-phosphate <=> Diphosphate + CDP-glycerol (R00856, EC 2.7.7.39). Catalysed by glycerol-3-phosphate cytidylyltransferase: tagD (I33_3703).
  sn-Glycerol 3-phosphate => 1-Acyl-sn-glycerol 3-phosphate. Acyl phosphate + sn-Glycerol 3-phosphate <=> 1-Acyl-sn-glycerol 3-phosphate + Orthophosphate (R12241, EC 2.3.1.275). Catalysed by acyl phosphate:glycerol-3-phosphate acyltransferase: I33_2020.
  sn-Glycero-3-phosphoethanolamine => Ethanolamine + sn-Glycerol 3-phosphate. sn-Glycero-3-phosphoethanolamine + H2O <=> Ethanolamine + sn-Glycerol 3-phosphate (R01470, EC 3.1.4.46). Catalysed by glycerophosphoryl diester phosphodiesterase: I33_0251, I33_1090, I33_1942, I33_2496.
  CDP-diacylglycerol => Phosphatidylglycerophosphate. CDP-diacylglycerol + sn-Glycerol 3-phosphate <=> CMP + Phosphatidylglycerophosphate (R01801, EC 2.7.8.5). Catalysed by CDP-diacylglycerol---glycerol-3-phosphate 3-phosphatidyltransferase: pgsA (I33_1878).
  Phosphatidylglycerol => Cardiolipin. 2 Phosphatidylglycerol <=> Cardiolipin + Glycerol (R07390, EC 2.7.8.-). Catalysed by cardiolipin synthase A/B: I33_3795, I33_3864, I33_3869.

Other genes on the map:
  I33_3108: YtpA [K01048; EC 3.1.1.5]

Compounds on the reference map, across all species:
Acyl-CoA; L-Serine; Acetaldehyde; sn-Glycerol 3-phosphate; Glycerone phosphate; Choline; Phosphatidylcholine; Ethanolamine; CDP-diacylglycerol; CDP-choline; Phosphatidylglycerol; Ethanolamine phosphate; Phosphatidylethanolamine; Phosphatidate; CDP-glycerol; CDP-ethanolamine; Choline phosphate; sn-Glycerol 1-phosphate; 1,2-Diacyl-sn-glycerol; sn-Glycero-3-phosphocholine; 1-Acyl-sn-glycerol 3-phosphate; 1-Phosphatidyl-D-myo-inositol; N-Methylethanolamine phosphate; sn-Glycero-3-phosphoethanolamine; Phosphatidyl-N-methylethanolamine; Acetylcholine; Phosphatidylserine; Acylglycerone phosphate; 1-Acylglycerophosphoinositol; L-Serine-phosphoethanolamine; Phosphatidylglycerophosphate; 2-Acyl-sn-glycerol 3-phosphate; 1-Acyl-sn-glycero-3-phosphocholine; 2-Acyl-sn-glycero-3-phosphocholine; Phosphatidyl-N-dimethylethanolamine; 1-Acyl-sn-glycero-3-phosphoethanolamine; 3-(O-Geranylgeranyl)-sn-glycerol 1-phosphate; 2,3-Bis-(O-geranylgeranyl)-sn-glycerol 1-phosphate; 2-Acyl-sn-glycero-3-phosphoethanolamine; 2-Acyl-sn-glycero-3-phosphoserine; Aminoacyl-phosphatidylglycerol; Cardiolipin; Triethanolamine; Diethanolamine; Phosphodimethylethanolamine; CDP-2,3-bis-(O-geranylgeranyl)-sn-glycerol; 1-Acyl-sn-glycero-3-phosphoserine; 1-Acyl-sn-glycero-3-phosphoglycerol; Monolysocardiolipin; Diacylglycerylhomoserine; Diacylglyceryl-N,N,N-trimethylhomoserine; 2,3-Bis-(O-geranylgeranyl)-sn-glycero-1-phospho-L-serine; 2,3-Bis-(O-phytanyl)-sn-glycerol 1-phosphate; Heptaprenylglyceryl phosphate; Heptaprenylglycerol; Diacetylheptaprenylglycerol

Modules complete in this genome:
  Phosphatidylethanolamine (PE) biosynthesis, PA => PS => PE (M00093)

Related pathways:
  Glycolysis / Gluconeogenesis; Glycine, serine and threonine metabolism; Glycerolipid metabolism; Inositol phosphate metabolism; Pyruvate metabolism
